TYROSINE METABOLISM in an organism or community that the file does not name
Subsystem of iCHO2101 (LewisLabUCSD/iCHO3K), a genome-scale metabolic model of an organism or community that the file does not name. It holds 107 reactions and 51 genes.

1. fumarylpyruvate hydrolase, EC 3.7.1.20, 3.7.1.5
   H2O + 3-Fumarylpyruvate => proton + pyruvate + Fumarate  (cytosol)
   Genes: 100766004

2. RE1919
   dopaminium(1+) + pyruvate <=> H2O + salsolinol 1-carboxylate  (cytosol)

3. RE1920
   S-Adenosyl-L-methionine + salsolinol 1-carboxylate => proton + S-Adenosyl-L-homocysteine + salsoline-1-carboxylate  (cytosol)

4. RE1921
   salsolinol 1-carboxylate <=> 2 proton + CO2 + 1,2-dehydrosalsolinol  (cytosol)

5. RE0919
   UDP-alpha-D-glucuronate(3-) + 3,5-diiodo-L-thyronine => proton + UDP + 3,5-diiodo-L-thyronine-beta-D-glucuronoside  (endoplasmic reticulum)
   Genes: (100750340) or (100755423) or (100751325) or (100763430) or (103163585) or (100751798)

6. RE0920
   UDP-alpha-D-glucuronate(3-) + L-thyroxine => proton + UDP + 3,5,3,5-tetraiodo-L-thyronine-beta-D-glucuronoside  (endoplasmic reticulum)
   Genes: (100755423) or (100751325) or (100763430) or (100750340) or (103163585) or (100751798)

7. RE0921
   UDP-alpha-D-glucuronate(3-) + 3,3,5 - triiodothyronine => proton + UDP + 3,3,5-triiodo-L-thyronine-beta-D-glucuronoside  (endoplasmic reticulum)
   Genes: (100755423) or (100751325) or (100763430) or (100750340) or (103163585) or (100751798)

8. RE0922
   UDP-alpha-D-glucuronate(3-) + 3,3,5-triiodo-L-thyronine => proton + UDP + 3,5,3-triiodo-L-thyronine-beta-D-glucuronoside  (endoplasmic reticulum)
   Genes: (100755423) or (100751325) or (100763430) or (100750340) or (103163585) or (100751798)

9. RE0923
   UDP-alpha-D-glucuronate(3-) + 3,3-diiodo-L-thyronine => proton + UDP + 3,3-diiodo-L-thyronine-beta-D-glucuronoside  (endoplasmic reticulum)
   Genes: (100755423) or (100751325) or (100763430) or (100750340) or (103163585) or (100751798)

10. RE0924
   UDP-alpha-D-glucuronate(3-) + 3,5,3,5-tetraiodothyroacetate => proton + UDP + 3,5,3,5-tetraiodothyroacetate-beta-D-glucuronoside  (endoplasmic reticulum)
   Genes: (100755423) or (100751325) or (100763430) or (100750340) or (103163585) or (100751798)

11. RE0925
   UDP-alpha-D-glucuronate(3-) + 3,3,5-triiodothyroacetate => proton + UDP + 3,3,5-triiodothyroacetate-beta-D-glucuronoside  (endoplasmic reticulum)
   Genes: (100755423) or (100751325) or (100763430) or (100750340) or (103163585) or (100751798)

12. RE0927
   UDP-alpha-D-glucuronate(3-) + 3,5,3-triiodothyroacetate => proton + UDP + 3,5,3-triiodothyroacetate-beta-D-glucuronoside  (endoplasmic reticulum)
   Genes: (100755423) or (100751325) or (100763430) or (100750340) or (103163585) or (100751798)

13. RE0928
   UDP-alpha-D-glucuronate(3-) + 3,5-diiodothyroacetate => proton + UDP + 3,5-diiodothyroacetate-beta-D-glucuronoside  (endoplasmic reticulum)
   Genes: (100755423) or (100751325) or (100763430) or (100750340) or (103163585) or (100751798)

14. RE1916
   Reduced glutathione + L-dopaquinone <=> 5-S-glutathionyl-L-DOPA  (peroxisome)

15. RE2522
   Reduced glutathione + adrenochrome <=> 5-S-glutathionyl-adrenochrome hydroquinone  (peroxisome)

16. RE2523
   Reduced glutathione + noradrenochrome <=> 5-S-glutathionyl-noradrenochrome hydroquinone  (peroxisome)

17. RE2524
   Reduced glutathione + L-dopachromate <=> 5-S-glutathionyl-dopachrome hydroquinone  (peroxisome)

18. RE2525
   Reduced glutathione + dopaminochrome <=> 5-S-glutathionyl-aminochrome reduced  (peroxisome)

19. RE3095
   dopaminium(1+) + Hydrogen peroxide <=> 2 H2O + dopamine o-quinone  (lysosome)

20. RE3233
   Hordenine + O2 => H2O + N,N-dimethyldopaminequinone  (Golgi apparatus)
   Genes: 100752294

21. RE3233
   O2 + Hordenine => H2O + N,N-dimethyldopaminequinone  (lysosome)
   Genes: 100752294

22. Tyrosine:dopa oxidase, EC 1.14.18.1
   O2 + 2 L-tyrosine => 2 L-dopa  (cytosol)
   Genes: 100752294

23. Tyrosine:dopa oxidase (dopaquinone producing 2), EC 1.14.18.1
   O2 + 2 L-dopa => 2 H2O + 2 L-dopaquinone  (cytosol)
   Genes: 100752294

24. RE1916
   Reduced glutathione + L-dopaquinone <=> 5-S-glutathionyl-L-DOPA  (cytosol)
   Genes: 100750644

25. Dopaquinone isomerase 1
   L-dopaquinone <=> proton + 2-Carboxy-2,3-dihydro-5,6-dihydroxyindole  (cytosol)

26. L-dopachrome isomerase 1
   O2 + 2 2-Carboxy-2,3-dihydro-5,6-dihydroxyindole => 2 H2O + 2 L-dopachromate  (cytosol)

27. RE2524
   Reduced glutathione + L-dopachromate <=> 5-S-glutathionyl-dopachrome hydroquinone  (cytosol)
   Genes: 100750644

28. Dopachrome tautomerase, EC 5.3.3.12
   L-dopachromate <=> 5,6-dihydroxyindole-2-carboxylate  (cytosol)
   Genes: 100764118

29. Tyrosinase 2
   O2 + 2 5,6-dihydroxyindole-2-carboxylate => 2 H2O + 2 5,6-Indolequinone-2-carboxylic acid  (cytosol)
   Genes: 100774614

30. RE3201
   O2 + 5,6-dihydroxyindole-2-carboxylate => Hydrogen peroxide + 5,6-indolequinone-2-carboxylate  (cytosol)

31. RE1653
   NADPH(-4) + 2 L-dopachromate <=> proton + NADP(-3) + 2 dopachrome o-semiquinone  (cytosol)

32. 3,4-Dihydroxyphenylacetaldehyde:NADP+ oxidoreductase
   NADP(-3) + H2O + 3,4-Dihydroxyphenylacetaldehyde <=> 2 proton + NADPH(-4) + (3,4-dihydroxyphenyl)acetate  (cytosol)
   Genes: (100763332) or (100756470) or (100757371) or (100755596)

33. 3,4-Dihydroxyphenylacetate:amet O-methyltransferase, EC 2.1.1.6
   S-Adenosyl-L-methionine + (3,4-dihydroxyphenyl)acetate => proton + S-Adenosyl-L-homocysteine + Homovanillate  (cytosol)
   Genes: 100770626

34. 3-Methoxy-4-hydroxyphenylacetaldehyde:NAD+ oxidoreductase, EC 1.2.1.5
   NAD(1-) + H2O + (4-hydroxy-3-methoxyphenyl)acetaldehyde <=> 2 proton + NADH(2-) + Homovanillate  (cytosol)
   Genes: (100768227) or (100763332) or (100756470) or (100757371) or (100755596)

35. 3,4-Dihydroxyphenylethyleneglycol:NAD+ oxidoreductase, EC 1.1.1.1
   proton + NADH(2-) + 3,4-Dihydroxymandelaldehyde <=> NAD(1-) + 3,4-Dihydroxyphenylethyleneglycol  (cytosol)
   Genes: (100760081) or (100767633) or (100767929) or (100759594) or (100767061) or (100759210)

36. 3,4-Dihydroxyphenylacetaldehyde:NAD+ oxidoreductase
   NAD(1-) + H2O + 3,4-Dihydroxyphenylacetaldehyde => 2 proton + NADH(2-) + (3,4-dihydroxyphenyl)acetate  (cytosol)
   Genes: (100768227) or (100763332) or (100756470) or (100757371) or (100755596)

37. formaldehyde dehydrogenase, EC 1.1.1.284, 1.2.1.1
   NAD(1-) + Reduced glutathione + formaldehyde <=> proton + NADH(2-) + S-formylglutathionate(1-)  (cytosol)
   Genes: 100767929

38. S-Formylglutathione hydralase
   H2O + S-formylglutathionate(1-) => proton + Formate + Reduced glutathione  (cytosol)
   Genes: 100774799

39. RE2296
   Reduced glutathione + dopamine o-quinone <=> 5-S-glutathionyl-dopamine  (cytosol)
   Genes: 100750644

40. RE2522
   Reduced glutathione + adrenochrome <=> 5-S-glutathionyl-adrenochrome hydroquinone  (cytosol)
   Genes: 100750644

41. RE2523
   Reduced glutathione + noradrenochrome <=> 5-S-glutathionyl-noradrenochrome hydroquinone  (cytosol)
   Genes: 100750644

42. RE2525
   Reduced glutathione + dopaminochrome <=> 5-S-glutathionyl-aminochrome reduced  (cytosol)
   Genes: 100750644

43. RE3198
   proton + NADH(2-) + L-dopachromate <=> NAD(1-) + 2-Carboxy-2,3-dihydro-5,6-dihydroxyindole  (cytosol)

44. 3,4-Dihydroxymandelaldehyde:NAD+ oxidoreductase, EC 1.2.1.5
   NAD(1-) + H2O + 3,4-Dihydroxymandelaldehyde => 2 proton + NADH(2-) + 3,4-dihydroxymandelate  (cytosol)
   Genes: (100763332) or (100755596) or (100756470) or (100757371) or (100768227)

45. 3,4-Dihydroxymandelaldehyde:NADP+ oxidoreductase
   NADP(-3) + H2O + 3,4-Dihydroxymandelaldehyde <=> 2 proton + NADPH(-4) + 3,4-dihydroxymandelate  (cytosol)
   Genes: (100763332) or (100755596) or (100756470) or (100757371)

46. 3-Methoxy-4-hydroxyphenylglycolaldehyde:NADP+ oxidoreductase
   NADP(-3) + H2O + 3-Methoxy-4-hydroxyphenylglycolaldehyde <=> 2 proton + NADPH(-4) + 3-Methoxy-4-hydroxymandelate  (cytosol)
   Genes: (100763332) or (100755596) or (100756470) or (100757371)

47. 4-Hydroxyphenylacetaldehyde:NADP+ oxidoreductase
   NADP(-3) + H2O + (4-hydroxyphenyl)acetaldehyde <=> 2 proton + NADPH(-4) + 4-hydroxyphenylacetate  (cytosol)
   Genes: (100768227) or (100763332) or (100756470) or (100757371) or (100755596)

48. RE2049
   4-hydroxyphenylacetate + Nitrite <=> 2 proton + 4-hydroxy-3-nitrophenylacetate  (cytosol)

49. Hydrogen peroxide synthesis (NADPH dependent), EC 1.6.3.1
   O2 + proton + NADPH(-4) => Hydrogen peroxide + NADP(-3)  (cytosol)
   Genes: (100764526) or (100774391)

50. RE1651
   proton + NADPH(-4) + 2 dopaminochrome <=> NADP(-3) + 2 aminochrome o-semiquinone  (cytosol)

51. RE2520
   NADPH(-4) + 2 adrenochrome <=> proton + NADP(-3) + 2 adrenochrome o-semiquinone  (cytosol)

52. RE2521
   NADPH(-4) + 2 noradrenochrome <=> proton + NADP(-3) + 2 noradrenochrome o-semiquinone  (cytosol)

53. 3-Methoxy-4-hydroxyphenylglycolaldehyde:NAD+ oxidoreductase, EC 1.2.1.5
   NAD(1-) + H2O + 3-Methoxy-4-hydroxyphenylglycolaldehyde => 2 proton + NADH(2-) + 3-Methoxy-4-hydroxymandelate  (cytosol)
   Genes: (100768227) or (100763332) or (100756470) or (100757371) or (100755596)

54. 4-Hydroxyphenylacetaldehyde:NAD+ oxidoreductase
   NAD(1-) + H2O + (4-hydroxyphenyl)acetaldehyde => 2 proton + NADH(2-) + 4-hydroxyphenylacetate  (cytosol)
   Genes: (100768227) or (100763332) or (100756470) or (100757371) or (100755596)

55. 3-Hydroxy-L-tyrosine carboxy-lyase, EC 4.1.1.28
   proton + L-dopa => CO2 + dopaminium(1+)  (cytosol)
   Genes: 100761742

56. 4-(2-Aminoethyl)-1,2-benzenediol:oxygen oxidoreductase(deaminating)(flavin-containing), EC 1.4.3.21, 1.4.3.4, 1.4.9.2
   O2 + H2O + dopaminium(1+) => Ammonium + Hydrogen peroxide + 3,4-Dihydroxyphenylacetaldehyde  (cytosol)
   Genes: (100762926) or (100771382) or (100762635) or (100759648) or (100760815)

57. RE1927
   dopaminium(1+) + 3,4-Dihydroxyphenylacetaldehyde <=> H2O + (R,S)-Norlaudanosoline  (cytosol)

58. Dopamine:amet O-methyltransferase, EC 2.1.1.6
   dopaminium(1+) + S-Adenosyl-L-methionine => proton + S-Adenosyl-L-homocysteine + 3-Methoxytyramine  (cytosol)
   Genes: 100770626

59. 3-Methoxytyramine:oxygen oxidoreductase (deaminating), EC 1.4.3.4
   O2 + H2O + 3-Methoxytyramine => Ammonium + Hydrogen peroxide + (4-hydroxy-3-methoxyphenyl)acetaldehyde  (cytosol)
   Genes: (100760815) or (100759648)

60. RE1925
   acetaldehyde + 3-Methoxytyramine <=> H2O + N-methylsalsolinol  (cytosol)

61. RE3095
   Hydrogen peroxide + dopaminium(1+) <=> 2 H2O + dopamine o-quinone  (cytosol)

62. Dopamine Sulfotransferase, EC 2.8.2.1
   3-Phosphoadenosine 5-phosphosulfate; (2R,3S,4R,5R)-5-(6-amino-9H-purin-9-yl)-4-hydroxy-2-({[(sulfonatooxy)phosphinato]oxy}methyl)oxolan-3-yl phosphate + dopaminium(1+) => proton + adenosine 3,5-bismonophosphate(4-) + dopamine 3-O-sulfate  (cytosol)
   Genes: 100769643

63. dopamine beta-monooxygenase, EC 1.14.17.1
   O2 + L-ascorbate + dopaminium(1+) => H2O + Norepinephrine + dehydroascorbic acid  (cytosol)
   Genes: (100758693) or (100761411)

64. Norepinephrine Sulfotransferase
   3-Phosphoadenosine 5-phosphosulfate; (2R,3S,4R,5R)-5-(6-amino-9H-purin-9-yl)-4-hydroxy-2-({[(sulfonatooxy)phosphinato]oxy}methyl)oxolan-3-yl phosphate + Norepinephrine => proton + adenosine 3,5-bismonophosphate(4-) + Sulfate derivative of norepinephrine  (cytosol)
   Genes: (100769643) or (100764411) or (100773186)

65. S-Adenosyl-L-methionine:catechol O-methyltransferase, EC 2.1.1.6
   Norepinephrine + S-Adenosyl-L-methionine => proton + S-Adenosyl-L-homocysteine + L-Normetanephrine  (cytosol)
   Genes: (100770626) or (100762102)

66. monoamine oxidase (L-Normetanephrine), EC 1.4.3.4
   O2 + H2O + L-Normetanephrine => Ammonium + Hydrogen peroxide + 3-Methoxy-4-hydroxyphenylglycolaldehyde  (cytosol)
   Genes: (100760815) or (100759648)

67. 4-[(1R)-2-Amino-1-hydroxyethyl]-1,2-benzenediol:oxygen oxidoreductase(deaminating)(flavin-containing), EC 1.4.3.4
   O2 + H2O + Norepinephrine => Ammonium + Hydrogen peroxide + 3,4-Dihydroxymandelaldehyde  (cytosol)
   Genes: (100760815) or (100759648)

68. noradrenaline N-methyltransferase, EC 2.1.1.28
   Norepinephrine + S-Adenosyl-L-methionine => proton + S-Adenosyl-L-homocysteine + Adrenaline  (cytosol)
   Genes: 100768410

69. 4-[(1R)-1-Hydroxy-2-(methylamino)ethyl]-1,2-benzenediol:oxygen oxidoreductase(deaminating)(flavin-containing), EC 1.4.3.4
   O2 + H2O + Adrenaline => Hydrogen peroxide + 3,4-Dihydroxymandelaldehyde + methylammonium  (cytosol)
   Genes: (100760815) or (100759648)

70. Methylamine oxidase, EC 1.4.3.21, 1.4.3.6
   O2 + H2O + methylammonium => Ammonium + Hydrogen peroxide + formaldehyde  (cytosol)
   Genes: (100763954) or (100762635) or (100762926) or (100771382)

71. RE2130
   dopaminium(1+) + formaldehyde <=> H2O + 6,7-dihydroxy-1,2,3,4-tetrahydroisoquinoline  (cytosol)

72. RE2131
   formaldehyde + Adrenaline <=> proton + H2O + N-methyl-4,6,7-trihydroxy-1,2,3,4-tetrahydroisoquinoline  (cytosol)

73. RE2132
   Norepinephrine + formaldehyde <=> H2O + 4,6,7-trihydroxy-1,2,3,4-tetrahydroisoquinoline  (cytosol)

74. S-Adenosyl-L-methionine:catechol O-methyltransferase, EC 2.1.1.6
   S-Adenosyl-L-methionine + Adrenaline => proton + S-Adenosyl-L-homocysteine + Metanephrine  (cytosol)
   Genes: 100762102

75. RN0013
   Adrenaline => 5 proton + adrenochrome  (cytosol)

76. RE1918
   dopaminium(1+) + acetaldehyde <=> H2O + (-)-Salsolinol  (cytosol)

77. RE1922
   S-Adenosyl-L-methionine + (-)-Salsolinol => proton + S-Adenosyl-L-homocysteine + (-)-Salsoline  (cytosol)

78. RE1923
   S-Adenosyl-L-methionine + (-)-Salsolinol => proton + S-Adenosyl-L-homocysteine + N-methylsalsolinol  (cytosol)

79. RE2384
   S-Adenosyl-L-methionine + (-)-Salsolinol => proton + S-Adenosyl-L-homocysteine + (R)-1,2-dimethyl-5,6-dihydroxy-tetrahydroisoquinoline  (cytosol)

80. RE2122
   S-Adenosyl-L-methionine + L-dopa => proton + S-Adenosyl-L-homocysteine + 3-O-methyldopa  (cytosol)

81. L-Tyrosine oxidase, EC 1.4.3.2
   O2 + H2O + L-tyrosine => Ammonium + Hydrogen peroxide + 3-(4-hydroxyphenyl)pyruvate  (cytosol)

82. tyrosine transaminase, EC 2.6.1.1, 2.6.1.5, 2.6.1.57
   2-Oxoglutarate + L-tyrosine <=> L-glutamate(1-) + 3-(4-hydroxyphenyl)pyruvate  (cytosol)
   Genes: (100762297) or (100750547)

83. 4-Hydroxyphenylpyruvate:oxygen oxidoreductase, EC 1.13.11.27
   O2 + 3-(4-hydroxyphenyl)pyruvate => CO2 + homogentisate  (cytosol)
   Genes: 100768220

84. Homogentisate:oxygen 1,2-oxidoreductase (decyclizing), EC 1.13.11.5
   O2 + homogentisate => proton + 4-maleylacetoacetate  (cytosol)
   Genes: 100762426

85. maleylacetoacetate isomerase
   4-maleylacetoacetate <=> 4-fumarylacetoacetate(2-)  (cytosol)
   Genes: 100764455

86. fumarylacetoacetase, EC 3.7.1.2
   H2O + 4-fumarylacetoacetate(2-) => proton + acetoacetate + Fumarate  (cytosol)
   Genes: 100757944

87. BiGGRxn04
   3-(4-hydroxyphenyl)pyruvate <=> 2-Hydroxy-3-(4-hydroxyphenyl)propenoate  (cytosol)
   Genes: 100766328

88. tyrosine transaminase, mitochondrial
   2-Oxoglutarate + L-tyrosine <=> L-glutamate(1-) + 3-(4-hydroxyphenyl)pyruvate  (mitochondrion)
   Genes: (100754678) or (100762838)

89. tyrosine 3-monooxygenase
   O2 + L-tyrosine + 5,6,7,8-tetrahydrobiopterin => L-dopa + 4a-hydroxytetrahydrobiopterin  (cytosol)
   Genes: 100760127

90. L-Tyrosine carboxy-lyase, EC 4.1.1.25, 4.1.1.28
   proton + L-tyrosine => CO2 + tyraminium  (cytosol)
   Genes: 100761742

91. Tyramine:oxygen oxidoreductase(deaminating)(flavin-containing) (cytosol), EC 1.4.3.21, 1.4.3.22, 1.4.3.4
   O2 + H2O + tyraminium => Ammonium + Hydrogen peroxide + (4-hydroxyphenyl)acetaldehyde  (cytosol)
   Genes: (100760815) or (100759648)

92. Tyramine Sulfotransferase
   3-Phosphoadenosine 5-phosphosulfate; (2R,3S,4R,5R)-5-(6-amino-9H-purin-9-yl)-4-hydroxy-2-({[(sulfonatooxy)phosphinato]oxy}methyl)oxolan-3-yl phosphate + tyraminium => proton + adenosine 3,5-bismonophosphate(4-) + Tyramine O-sulfate  (cytosol)
   Genes: 100769643

93. RE2124, EC 2.1.1.27
   S-Adenosyl-L-methionine + tyraminium => proton + S-Adenosyl-L-homocysteine + N-methyltyraminium  (cytosol)

94. RE0918
   H2O + 3-monoiodo-L-thyronine 4-O-sulfate <=> proton + sulfate + 3-monoiodo-L-thyronine  (cytosol)

95. RE0908
   H2O + 3,3-diiodo-L-thyronine 4-O-sulfate <=> proton + sulfate + 3,3-diiodo-L-thyronine  (cytosol)

96. RE0912
   3-Phosphoadenosine 5-phosphosulfate; (2R,3S,4R,5R)-5-(6-amino-9H-purin-9-yl)-4-hydroxy-2-({[(sulfonatooxy)phosphinato]oxy}methyl)oxolan-3-yl phosphate + 3,3-diiodo-L-thyronine => proton + adenosine 3,5-bismonophosphate(4-) + 3,3-diiodo-L-thyronine 4-O-sulfate  (cytosol)
   Genes: 100773186

97. RE3095
   Hydrogen peroxide + dopaminium(1+) <=> 2 H2O + dopamine o-quinone  (peroxisome)

98. RE2296
   Reduced glutathione + dopamine o-quinone <=> 5-S-glutathionyl-dopamine  (peroxisome)

99. RE3233
   O2 + Hordenine => H2O + N,N-dimethyldopaminequinone  (cytosol)

100. RE3263
   N,N-dimethyldopaminequinone <=> 2 proton + N,N-dimethylindoliumolate  (cytosol)

101. RN0014
   Norepinephrine => 5 proton + noradrenochrome  (endoplasmic reticulum)

102. Iodide:hydrogen-peroxide oxidoreductase 2, EC 1.11.1.8
   Iodine + 3-iodo-L-tyrosine => proton + iodide + 3,5-diiodo-L-tyrosine  (cytosol)
   Genes: 100774668

103. Iodide:hydrogen-peroxide oxidoreductase 3, EC 1.11.1.8
   Hydrogen peroxide + 3-iodo-L-tyrosine + 3,5-diiodo-L-tyrosine => 2 H2O + 3,3,5-triiodo-L-thyronine + 2-aminoacrylic acid  (cytosol)
   Genes: 100774668

104. Triiodothyronine Sulfotransferase, EC 2.8.2.1
   3-Phosphoadenosine 5-phosphosulfate; (2R,3S,4R,5R)-5-(6-amino-9H-purin-9-yl)-4-hydroxy-2-({[(sulfonatooxy)phosphinato]oxy}methyl)oxolan-3-yl phosphate + 3,3,5-triiodo-L-thyronine => proton + adenosine 3,5-bismonophosphate(4-) + Triiodothyronine sulfate  (cytosol)
   Genes: (100769643) or (100764411)

105. Iodide:hydrogen-peroxide oxidoreductase 4, EC 1.11.1.8
   Hydrogen peroxide + 2 3,5-diiodo-L-tyrosine => 2 H2O + L-thyroxine + 2-aminoacrylic acid  (cytosol)
   Genes: 100774668

106. thyroid peroxidase, EC 1.11.1.8
   Hydrogen peroxide + 2 proton + 2 iodide => 2 H2O + Iodine  (cytosol)
   Genes: 100774668

107. Iodide:hydrogen-peroxide oxidoreductase, EC 1.11.1.8
   L-tyrosine + Iodine => proton + iodide + 3-iodo-L-tyrosine  (cytosol)
   Genes: 100774668